allOutput (diCenzo-GC/S_meliloti_pSymA_swapping): Glycerophospholipid metabolism
Organism: an organism or community that the file does not name
6 reactions and 7 genes.
The model file names no subsystems; reactions are grouped by the subsystem or pathway that their identifiers have in BiGG, VMH, KEGG or MetaCyc, so a group may be only a fragment of its pathway.

1. sn-Glycero-3-phosphoethanolamine glycerophosphohydrolase (rxn01073_c0), EC 3.1.4.2, 3.1.4.46
   H2O + Glycerophosphoethanolamine -> Glycerol-3-phosphate + Aminoethanol  (cytosol)
   Genes: smc00620 or smc02104 or smc03129 or smc02646

2. sn-Glycerol-3-phosphate:(acceptor) 2-oxidoreductase (rxn00616_c0), EC 1.1.5.3, 1.1.99.5
   Glycerol-3-phosphate + FAD <-> Glycerone-phosphate + FADH2  (cytosol)
   Genes: smc02520

3. sn-Glycerol-3-phosphate:NADP+ 2-oxidoreductase (rxn00612_c0), EC 1.1.1.94
   NADP + Glycerol-3-phosphate <-> H+ + NADPH + Glycerone-phosphate  (cytosol)
   Genes: smc03229

4. sn-Glycerol-3-phosphate:NAD+ 2-oxidoreductase (rxn00611_c0), EC 1.1.1.8, 1.1.1.94
   NAD + Glycerol-3-phosphate <-> H+ + NADH + Glycerone-phosphate  (cytosol)
   Genes: smc03229

5. sn-Glycero-3-phosphocholine glycerophosphohydrolase (rxn00758_c0), EC 3.1.4.2, 3.1.4.46
   H2O + Glycerophosphocholine -> Glycerol-3-phosphate + Choline  (cytosol)
   Genes: smc00620 or smc02104 or smc03129 or smc02646

6. CDP-diacylglycerol:choline O-phosphatidyltransferase (rxn06971), EC 2.7.8.24
   Choline + CDP-1,2-dioctadec-11-enoylglycerol <-> CMP + Lecithin  (cytosol)
   Genes: smc00247

Genes: smc00620, smc02104, smc03129, smc02646, smc02520, smc03229, smc00247